Cardiolipin Biosynthesis CL(15:0/a-17:0/i-24:0/a-25:0) (SMP0663320)

Organism: Rattus norvegicus
Category: Metabolite Pathway / Metabolic
Propagated by homology from SMP0222807

Description
Cardiolipin (CL) is an important component of the inner mitochondrial membrane where it constitutes about 20% of the total lipid composition. It is essential for the optimal function of numerous enzymes that are involved in mitochondrial energy metabolism (Wikipedia). Cardiolipin biosynthesis occurs mainly in the mitochondria, but there also exists an alternative synthesis route for CDP-diacylglycerol that takes place in the endoplasmic reticulum. This second route may supplement this pathway. All membrane-localized enzymes are coloured dark green in the image. First, dihydroxyacetone phosphate (or glycerone phosphate) from glycolysis is used by the cytosolic enzyme glycerol-3-phosphate dehydrogenase [NAD(+)] to synthesize sn-glycerol 3-phosphate. Second, the mitochondrial outer membrane enzyme glycerol-3-phosphate acyltransferase esterifies an acyl-group to the sn-1 position of sn-glycerol 3-phosphate to form 1-acyl-sn-glycerol 3-phosphate (lysophosphatidic acid or LPA). Third, the enzyme 1-acyl-sn-glycerol-3-phosphate acyltransferase converts LPA into phosphatidic acid (PA or 1,2-diacyl-sn-glycerol 3-phosphate) by esterifying an acyl-group to the sn-2 position of the glycerol backbone. PA is then transferred to the inner mitochondrial membrane to continue cardiolipin synthesis. Fourth, magnesium-dependent phosphatidate cytidylyltransferase catalyzes the conversion of PA into CDP-diacylglycerol. Fifth, CDP-diacylglycerol--glycerol-3-phosphate 3-phosphatidyltransferase synthesizes phosphatidylglycerophosphate (PGP). Sixth, phosphatidylglycerophosphatase and protein-tyrosine phosphatase dephosphorylates PGP to form phosphatidylglycerol (PG). Last, cardiolipin synthase catalyzes the synthesis of cardiolipin by transferring a phosphatidyl group from a second CDP-diacylglycerol to PG. It requires a divalent metal cation cofactor.

References
PMID 15057822, PMID 22673903, PMID 15489334, PMID 15632090